Membrane Lipid Metabolism in Pediococcus pentosaceus ATCC 25745
Subsystem of EMBL GEMs Pediococcus pentosaceus ATCC 25745, a genome-scale metabolic model of Pediococcus pentosaceus ATCC 25745. It holds 7 reactions and 9 genes.
The model file names no subsystems; reactions are grouped by the subsystem or pathway that their identifiers have in BiGG, VMH, KEGG or MetaCyc, so a group may be only a fragment of its pathway.

- 2 Acetyl-CoA <=> Acetoacetyl-CoA + CoA in the cytosol. Acetyl-CoA C-acetyltransferase (EC 2.3.1.9), no gene assigned.
- Acetyl-CoA + ATP + Bicarbonate => ADP + H+ + Malonyl-CoA + Phosphate in the cytosol. Acetyl-CoA carboxylase (EC 6.4.1.2), encoded by PEPE_RS04190 and accA and PEPE_RS04185 and PEPE_RS04175.
- Acyl carrier protein + Malonyl-CoA <=> CoA + Malonyl-[acyl-carrier protein] in the cytosol. Malonyl-CoA-ACP transacylase (EC 2.3.1.86), encoded by acpP and PEPE_RS04160.
- Acetyl-ACP + H+ + Malonyl-[acyl-carrier protein] => Acyl carrier protein + Acetoacetyl-ACP + CO2 in the cytosol. Beta-ketoacyl-ACP synthase (EC 2.3.1.86), encoded by PEPE_RS07330 or PEPE_RS04150 or fabF.
- Acyl carrier protein + Acetyl-CoA <=> Acetyl-ACP + CoA in the cytosol. Acetyl-CoA ACP transacylase (EC 2.3.1.86), encoded by PEPE_RS07330 or PEPE_RS04150 or fabF or (acpP and PEPE_RS04150).
- Acetyl-CoA + H+ + Malonyl-[acyl-carrier protein] => Acetoacetyl-ACP + CO2 + CoA in the cytosol. Beta-ketoacyl-ACP synthase (2) (EC 2.3.1.180), encoded by PEPE_RS07330 or PEPE_RS04150 or fabF.
- H+ + Malonyl-[acyl-carrier protein] => Acetyl-ACP + CO2 in the cytosol. Malonyl-ACP decarboxylase (EC 4.1.1.87), encoded by PEPE_RS07330 or PEPE_RS04150 or fabF.

Genes: PEPE_RS04190, accA, PEPE_RS04185, PEPE_RS04175, PEPE_RS07330, PEPE_RS04150, fabF, acpP, PEPE_RS04160